EcanceriGB1 (maureencarey/paradigm): Fatty acid biosynthesis
Organism: an organism or community that the file does not name
6 reactions and 2 genes.
The model file names no subsystems; reactions are grouped by the subsystem or pathway that their identifiers have in BiGG, VMH, KEGG or MetaCyc, so a group may be only a fragment of its pathway.

1. CDP-diacylglycerol synthetase (n-C18 1) (DASYN181_9)
   CTP + H+ + 1,2-dioctadec-9-enoyl-sn-glycerol 3-phosphate => CDP-1,2-dioctadec-9-enoylglycerol + Diphosphate  (cytosol)
   Genes: ECANGB1_306-t39_1-p1

2. CDP-diacylglycerol synthetase (n-C18 2) (DASYN182_9_12)
   CTP + H+ + 1,2-dioctadec-9-12-dienoyl-sn-glycerol 3-phosphate => CDP-1,2-dioctadec-9-12-dienoylglycerol + Diphosphate  (cytosol)
   Genes: ECANGB1_306-t39_1-p1

3. CDP-diacylglycerol synthetase (n-C18 4) (DASYN184_6_9_12_15)
   CTP + H+ + 1,2-dioctadec-6-9-12-15-tetraenoyl-sn-glycerol 3-phosphate => CDP-1,2-dioctadec-6-9-12-15-tetraenoylglycerol + Diphosphate  (cytosol)
   Genes: ECANGB1_306-t39_1-p1

4. Fatty acid  CoA ligase  octadecynoate (FACOAL182)
   ATP + CoA + Octadecadienoate n C182 => AMP + Octadecynoyl CoA n C182CoA + Diphosphate  (cytosol)
   Genes: ECANGB1_2528-t39_1-p1

5. CDP-diacylglycerol synthetase (n-C18 3) (DASYN183_6_9_12)
   CTP + H+ + 1,2-dioctadec-6-9-12-trienoyl-sn-glycerol 3-phosphate => CDP-1,2-dioctadec-6-9-12-trienoylglycerol + Diphosphate  (cytosol)
   Genes: ECANGB1_306-t39_1-p1

6. CDP-diacylglycerol synthetase (n-C18 3) (DASYN183_9_12_15)
   CTP + H+ + 1,2-dioctadec-9-12-15-trienoyl-sn-glycerol 3-phosphate => CDP-1,2-dioctadec-9-12-15-trienoylglycerol + Diphosphate  (cytosol)
   Genes: ECANGB1_306-t39_1-p1